One subsystem of output_orthofinder_from_LF82 (PaulineGHG/aucomana), a genome-scale metabolic model of an organism or community that the file does not name: 3 reactions and 6 genes.

- GMP + H2O → guanosine + phosphate in the cytosol. 5'-nucleotidase yfbR, encoded by (EC042_2532) or (EC042_4870).
- xanthosine + H2O → D-ribofuranose + xanthine in the cytosol. Nonspecific ribonucleoside hydrolase rihC, encoded by EC042_0032.
- xanthine + H2O + NAD+ ⇌ urate + NADH + H+ in the cytosol. Xanthine dehydrogenase, encoded by (EC042_3077) or (EC042_3079) or (EC042_3078).

Subsystem: guanosine nucleotides degradation I